One subsystem of Serinicoccus-marinus (paromita98/RECONSTRUCTION-OF-GENOME-SCALE-METABOLIC-MODEL), a genome-scale metabolic model of Serinicoccus marinus: 5 reactions and 5 genes.

reaction | equation | compartment | EC | gene rule | PMID
carbonate hydro-lyase (carbon-dioxide-forming) | H+ + H2CO3 <=> H2O + CO2 | cytosol | 4.2.1.1 | NZ_CP043808_1_2615216_2613993 | -
(S)-Malate:NADP+ oxidoreductase(oxaloacetate-decarboxylating) | NADP + L-Malate => CO2 + Pyruvate + NADPH | cytosol | 1.1.1.40 | NZ_CP043808_1_2162550_2161360 or NZ_CP043808_1_3201370_3200252 | -
ATP:pyruvate,phosphate phosphotransferase | Phosphate + Pyruvate + ATP => PPi + 2 H+ + AMP + Phosphoenolpyruvate | cytosol | 2.7.9.1 | NZ_CP043808_1_927980_925407 | -
phosphate:oxaloacetate carboxy-lyase (adding phosphate;phosphoenolpyruvate-forming) | H2O + CO2 + Phosphoenolpyruvate => Phosphate + H+ + Oxaloacetate | cytosol | 4.1.1.31 | NZ_CP043808_1_837981_840770 | -
oxaloacetate carboxy-lyase (pyruvate-forming) | H+ + Oxaloacetate => CO2 + Pyruvate | cytosol | 1.1.1.38 | NZ_CP043808_1_2162550_2161360 or NZ_CP043808_1_3201370_3200252 | -

Genes: NZ_CP043808_1_2615216_2613993, NZ_CP043808_1_927980_925407, NZ_CP043808_1_2162550_2161360, NZ_CP043808_1_3201370_3200252, NZ_CP043808_1_837981_840770

Subsystem: C4 photosynthetic carbon assimilation cycle, NADP-ME type